Alternate Carbon Metabolism in Anabaena cylindrica PCC 7122
Subsystem of KBase model GCF_000317695.1, a genome-scale metabolic model of Anabaena cylindrica PCC 7122. It holds 5 reactions and 5 genes.
The model file names no subsystems; reactions are grouped by the subsystem or pathway that their identifiers have in BiGG, VMH, KEGG or MetaCyc, so a group may be only a fragment of its pathway.

1. Lactose galactohydrolase (rxn00816_c0), EC 3.2.1.108, 3.2.1.23
   H2O + LACT <-> D-Glucose + Galactose  (cytosol)
   Genes: ANACY_RS09500
   KEGG R06114

2. Amylomaltase (maltohexaose) (rxn08129_c0), EC 2.4.1.25
   Maltose + Maltohexaose <-> D-Glucose + Maltoheptaose  (cytosol)
   Genes: ANACY_RS13180

3. Glycolate oxidase (rxn08655_c0)
   Glycolate + Ubiquinone-8 <-> Glyoxalate + Ubiquinol-8  (cytosol)
   Genes: ANACY_RS10245 and ANACY_RS10250 and ANACY_RS13230

4. Glycolate oxidase (rxn08656_c0)
   Glycolate + Menaquinone 8 -> Glyoxalate + Menaquinol 8  (cytosol)
   Genes: ANACY_RS10245 and ANACY_RS10250 and ANACY_RS13230

5. Glycolate oxidase (rxn08657_c0)
   Glycolate + 2-Demethylmenaquinone 8 -> Glyoxalate + 2-Demethylmenaquinol 8  (cytosol)
   Genes: ANACY_RS10245 and ANACY_RS10250 and ANACY_RS13230

Genes: ANACY_RS09500, ANACY_RS10245, ANACY_RS10250, ANACY_RS13230, ANACY_RS13180